Transport, extracellular in Pyramidobacter piscolens W5455
Subsystem of EMBL GEMs Pyramidobacter piscolens W5455, a genome-scale metabolic model of Pyramidobacter piscolens W5455. It holds 36 reactions and 23 genes.
The model file names no subsystems; reactions are grouped by the subsystem or pathway that their identifiers have in BiGG, VMH, KEGG or MetaCyc, so a group may be only a fragment of its pathway.

1. 4 aminobutyrate reversible transport in via proton symport (ABUTt2r)
   4-Aminobutanoate [extracellular space] + H+ [extracellular space] <-> 4-Aminobutanoate [cytosol] + H+ [cytosol]
   Genes: WP_009164396.1

2. Acetoacetate transport via proton symport (ACACt2)
   Acetoacetate [extracellular space] + H+ [extracellular space] <-> Acetoacetate [cytosol] + H+ [cytosol]
   Genes: WP_009165929.1

3. Acetaldehyde reversible transport (ACALDt)
   Acetaldehyde [extracellular space] <-> Acetaldehyde [cytosol]
   Genes: none (spontaneous)

4. L alanine reversible transport via proton symport (ALAt2r)
   L-Alanine [extracellular space] + H+ [extracellular space] <-> L-Alanine [cytosol] + H+ [cytosol]
   Genes: WP_009165967.1 or MWL86_RS09070 [WP_009166132_1]

5. Alanine-Sodium symporter (ALAt4)
   L-Alanine [extracellular space] + Sodium [extracellular space] -> L-Alanine [cytosol] + Sodium [cytosol]
   Genes: WP_009165967.1 or MWL86_RS09070 [WP_009166132_1]

6. L arganine reversible transport via proton symport (ARGt2r)
   L-Arginine [extracellular space] + H+ [extracellular space] -> L-Arginine [cytosol] + H+ [cytosol]
   Genes: WP_009164396.1

7. Butyrate transport via proton symport, reversible (BUTt2r)
   Butyrate (n-C4:0) [extracellular space] + H+ [extracellular space] <-> Butyrate (n-C4:0) [cytosol] + H+ [cytosol]
   Genes: WP_009165929.1

8. Benzoate transport (diffusion) (BZt)
   Benzoate [extracellular space] <-> Benzoate [cytosol]
   Genes: none (spontaneous)

9. Lysine/Cadaverine antiporter (CADVt)
   1,5-Diaminopentane [cytosol] + H+ [extracellular space] + L-Lysine [extracellular space] -> H+ [cytosol] + L-Lysine [cytosol] + 1,5-Diaminopentane [extracellular space]

10. Choline transport via proton symport (CHLt2)
   Choline [extracellular space] + H+ [extracellular space] <-> Choline [cytosol] + H+ [cytosol]

11. Citrate transport via sodium symport (CITt4_1)
   Citrate [extracellular space] + Sodium [extracellular space] -> Citrate [cytosol] + Sodium [cytosol]
   Genes: MWL86_RS06295 [WP_009165856_1]

12. CO2 transporter via diffusion (CO2t)
   CO2 [extracellular space] <-> CO2 [cytosol]
   Genes: none (spontaneous)

13. Deoxycytidine transport in via proton symport (DCYTt2)
   Deoxycytidine [extracellular space] + H+ [extracellular space] -> Deoxycytidine [cytosol] + H+ [cytosol]

14. D lactate transport via proton symport (D_LACt2)
   H+ [extracellular space] + D-Lactate [extracellular space] <-> H+ [cytosol] + D-Lactate [cytosol]
   Genes: MWL86_RS00930 [WP_009163662_1]

15. Glycolate transport via proton symport, reversible (GLYCLTt2r)
   Glycolate [extracellular space] + H+ [extracellular space] <-> Glycolate [cytosol] + H+ [cytosol]
   Genes: MWL86_RS00930 [WP_009163662_1]

16. Glycine reversible transport via proton symport (GLYt2r)
   Glycine [extracellular space] + H+ [extracellular space] <-> Glycine [cytosol] + H+ [cytosol]
   Genes: WP_009165967.1 or MWL86_RS09070 [WP_009166132_1]

17. Guanine reversible transport via proton symport (GUAt2r)
   Guanine [extracellular space] + H+ [extracellular space] -> Guanine [cytosol] + H+ [cytosol]
   Genes: MWL86_RS08735 [WP_009163813_1]

18. H2O transport via diffusion (H2Ot)
   H2O [extracellular space] <-> H2O [cytosol]
   Genes: WP_009164082.1 (can also be spontaneous)

19. H2St
   Hydrogen sulfide [extracellular space] <-> Hydrogen sulfide [cytosol]
   Genes: none (spontaneous)

20. Hypoxanthine reversible transport via proton symport (HXANt2r)
   H+ [extracellular space] + Hypoxanthine [extracellular space] -> H+ [cytosol] + Hypoxanthine [cytosol]
   Genes: MWL86_RS08735 [WP_009163813_1]

21. Potassium reversible transport  via proton symport (Kt2r)
   H+ [extracellular space] + Potassium [extracellular space] -> H+ [cytosol] + Potassium [cytosol]
   Genes: WP_009164766.1

22. L lactate reversible transport via proton symport (L_LACt2r)
   H+ [extracellular space] + L-Lactate [extracellular space] <-> H+ [cytosol] + L-Lactate [cytosol]
   Genes: MWL86_RS00930 [WP_009163662_1]

23. L lysine reversible transport via proton symport (LYSt2r)
   H+ [extracellular space] + L-Lysine [extracellular space] -> H+ [cytosol] + L-Lysine [cytosol]
   Genes: WP_009165571.1

24. Nicotinic acid transport (NACt)
   Nicotinate [extracellular space] -> Nicotinate [cytosol]

25. Sodium proton antiporter  HNA is 11 (NAt3_1)
   Sodium [cytosol] + H+ [extracellular space] -> H+ [cytosol] + Sodium [extracellular space]
   Genes: WP_009164170.1 or MWL86_RS10490 [WP_009164171_1] or MWL86_RS10460 [WP_009164177_1] or WP_009164734.1 or WP_009165192.1 or WP_009165608.1

26. Ammonia reversible transport (NH4t)
   Ammonium [extracellular space] <-> Ammonium [cytosol]
   Genes: none (spontaneous)

27. O2 transport  diffusion (O2t)
   O2 [extracellular space] <-> O2 [cytosol]
   Genes: none (spontaneous)

28. Pantothenate sodium symporter (PNTOt4)
   Sodium [extracellular space] + (R)-Pantothenate [extracellular space] <-> Sodium [cytosol] + (R)-Pantothenate [cytosol]
   Genes: panF [WP_009163947_1]

29. L proline reversible transport via proton symport (PROt2r)
   H+ [extracellular space] + L-Proline [extracellular space] <-> H+ [cytosol] + L-Proline [cytosol]
   Genes: WP_009164629.1

30. Na+/Proline-L symporter (PROt4)
   Sodium [extracellular space] + L-Proline [extracellular space] -> Sodium [cytosol] + L-Proline [cytosol]
   Genes: WP_083798294.1

31. SO4t4 2 (SO4t4_2)
   2 Sodium [extracellular space] + Sulfate [extracellular space] -> 2 Sodium [cytosol] + Sulfate [cytosol]
   Genes: MWL86_RS11090 [WP_009163876_1]

32. Spermidine transport out via proton antiport (SPMDt3)
   Spermidine [cytosol] + H+ [extracellular space] -> H+ [cytosol] + Spermidine [extracellular space]
   Genes: WP_009165034.1

33. Succinate transport via proton symport (SUCCt2r)
   H+ [extracellular space] + Succinate [extracellular space] <-> H+ [cytosol] + Succinate [cytosol]
   Genes: MWL86_RS02330 [WP_009163605_1]

34. Uracil transport via facilated diffusion (URAt)
   Uracil [extracellular space] <-> Uracil [cytosol]

35. Orntithine reversible transport in via proton symport (ORNt2r)
   H+ [extracellular space] + Ornithine [extracellular space] -> H+ [cytosol] + Ornithine [cytosol]
   Genes: WP_009164396.1

36. Putrescine/ornithine antiporter (PTRCORNt7)
   Ornithine [cytosol] + Putrescine [extracellular space] <-> Putrescine [cytosol] + Ornithine [extracellular space]
   Genes: MWL86_RS01820 [WP_009165233_1]